Pathway: Quorum sensing - Pectobacterium carotovorum subsp. carotovorum PC1
KEGG pathway pct02024
Organism: Pectobacterium carotovorum subsp. carotovorum PC1 (Prokaryotes > Bacteria > Enterobacteria > Pectobacterium)
Genes are placed on KEGG's reference pathway by orthology. The organism may not use every step.
Class: Cellular Processes > Cellular community - prokaryotes

Interactions and regulation (reference wiring, genes placed by orthology):
- PC1_4241 [qseC] activates PC1_4240 [qseB], PC1_1214 [kdpE] and PC1_3049 [glrR] by phosphorylation.
- PC1_3049 [glrR] indirectly represses expression of PC1_1368 [fusK] and PC1_1369 [fusR].
- PC1_4240 [qseB] induces expression of PC1_2615 [flhD] and PC1_2614 [flhC].
- PC1_4240 [qseB] represses expression of PC1_1368 [fusK] and PC1_1369 [fusR].
- PC1_3051 [glrK] activates PC1_3049 [glrR] by phosphorylation.
- PC1_3206 [luxS] is linked to R-THMF (relation type not given).
- PC1_1368 [fusK] activates PC1_1369 [fusR] by phosphorylation.
- PC1_4148 [expI] is linked to PC1_1442 [expR]/PC1_4147 [expR] via N-(3-Oxohexanoyl)-L-homoserine lactone/N-(3-Oxooctanoyl)homoserine lactone.
- PC1_1442 [expR]/PC1_4147 [expR] induces expression of PC1_4148 [expI], PC1_1442 [expR]/PC1_4147 [expR] and PC1_2170 [pel] group (PC1_2170 [pel], PC1_3860 [pel], PC1_2863 [pel], PC1_3858 [pel], PC1_3859 [pel]).
- PC1_1442 [expR]/PC1_4147 [expR] represses expression of PC1_1442 [expR]/PC1_4147 [expR].
- PC1_3853 [crp] induces expression of PC1_0516 [zur].

Genes:
- PC1_3206: quorum-sensing autoinducer 2 (AI-2), LuxS [K07173; EC 4.4.1.21]
- PC1_3721: RNA chaperone Hfq [K03666]
- PC1_2007: anthranilate synthase component I [K01657; EC 4.1.3.27]
- PC1_2006: glutamine amidotransferase of anthranilate synthase [K01658; EC 4.1.3.27]
- PC1_3148: phospho-2-dehydro-3-deoxyheptonate aldolase [K01626; EC 2.5.1.54]
- PC1_1257: phospho-2-dehydro-3-deoxyheptonate aldolase [K01626; EC 2.5.1.54]
- PC1_2458: phospho-2-dehydro-3-deoxyheptonate aldolase [K01626; EC 2.5.1.54]
- PC1_4241: histidine kinase [K07645; EC 2.7.13.3]
- PC1_4240: two component transcriptional regulator, winged helix family [K07666]
- PC1_3051: histidine kinase [K07711; EC 2.7.13.3]
- PC1_3049: putative two component, sigma54 specific, transcriptional regulator, Fis family [K07715]
- PC1_2615: flagellar transcriptional activator [K02403]
- PC1_2614: flagellar transcriptional activator FlhC [K02402]
- PC1_1214: two component transcriptional regulator, winged helix family [K07667]
- PC1_1368: histidine kinase [K20263; EC 2.7.13.3]
- PC1_1369: two component transcriptional regulator, LuxR family [K20264]
- PC1_2230: extracellular solute-binding protein family 1 [K02055]
- PC1_2228: binding-protein-dependent transport systems inner membrane component [K02053]
- PC1_0182: binding-protein-dependent transport systems inner membrane component [K02053]
- PC1_2229: binding-protein-dependent transport systems inner membrane component [K02054]
- PC1_0181: binding-protein-dependent transport systems inner membrane component [K02054]
- PC1_2235: spermidine/putrescine ABC transporter ATPase subunit [K02052]
- PC1_0104: Extracellular ligand-binding receptor [K01999]
- PC1_0105: inner-membrane translocator [K01997]
- PC1_0106: inner-membrane translocator [K01998]
- PC1_0107: ABC transporter related [K01995]
- PC1_0108: ABC transporter related [K01996]
- PC1_4148: Acyl-homoserine-lactone synthase [K22956; EC 2.3.1.184]
- PC1_1442: transcriptional regulator, LuxR family [K19734]
- PC1_4147: transcriptional regulator, LuxR family [K19734]
- PC1_2170: Pectate lyase [K01728; EC 4.2.2.2]
- PC1_3860: Pectate lyase/Amb allergen [K01728; EC 4.2.2.2]
- PC1_2863: Pectate lyase/Amb allergen [K01728; EC 4.2.2.2]
- PC1_3858: Pectate lyase/Amb allergen [K01728; EC 4.2.2.2]
- PC1_3859: Pectate lyase/Amb allergen [K01728; EC 4.2.2.2]
- PC1_0994: hypothetical protein [K20276]
- PC1_0470: Ig family protein [K20276]
- PC1_3606: AMP-dependent synthetase and ligase [K01897; EC 6.2.1.3]
- PC1_1936: AMP-dependent synthetase and ligase [K01897; EC 6.2.1.3]
- PC1_3853: transcriptional regulator, Crp/Fnr family [K10914]
- PC1_0516: ferric uptake regulator, Fur family [K09823]
- PC1_2371: GTP cyclohydrolase II [K01497; EC 3.5.4.25]
- PC1_1025: riboflavin biosynthesis protein RibD [K11752; EC 3.5.4.26, 1.1.1.193]
- PC1_3639: protein of unknown function DUF606 [K09936]
- PC1_1985: extracellular solute-binding protein family 5 [K15580]
- PC1_2319: extracellular solute-binding protein family 5 [K15580]
- PC1_1984: extracellular solute-binding protein family 5 [K15580]
- PC1_2372: extracellular solute-binding protein family 5 [K15580]
- PC1_1986: binding-protein-dependent transport systems inner membrane component [K15581]
- PC1_1987: binding-protein-dependent transport systems inner membrane component [K15582]
- PC1_1988: oligopeptide/dipeptide ABC transporter, ATPase subunit [K15583]
- PC1_1989: oligopeptide/dipeptide ABC transporter, ATPase subunit [K10823]
- PC1_4174: extracellular solute-binding protein family 5 [K02035]
- PC1_3867: extracellular solute-binding protein family 5 [K02035]
- PC1_0428: extracellular solute-binding protein family 5 [K02035]
- PC1_0015: extracellular solute-binding protein family 5 [K02035]
- PC1_1425: extracellular solute-binding protein family 5 [K02035]
- PC1_4175: binding-protein-dependent transport systems inner membrane component [K02033]
- PC1_3866: binding-protein-dependent transport systems inner membrane component [K02033]
- PC1_0427: binding-protein-dependent transport systems inner membrane component [K02033]
- PC1_0019: binding-protein-dependent transport systems inner membrane component [K02033]
- PC1_1424: binding-protein-dependent transport systems inner membrane component [K02033]
- PC1_4176: binding-protein-dependent transport systems inner membrane component [K02034]
- PC1_3865: binding-protein-dependent transport systems inner membrane component [K02034]
- PC1_0426: binding-protein-dependent transport systems inner membrane component [K02034]
- PC1_0020: binding-protein-dependent transport systems inner membrane component [K02034]
- PC1_3864: ABC transporter related [K02031]
- PC1_1428: ABC transporter related [K02031]
- PC1_4177: ABC transporter related [K02031]
- PC1_0021: ABC transporter related [K02031]
- PC1_0425: ABC transporter related [K02031]
- PC1_1427: ABC transporter related [K02032]
- PC1_3863: ABC transporter related [K02032]
- PC1_4293: 60 kDa inner membrane insertion protein [K03217]
- PC1_0199: preprotein translocase, SecE subunit [K03073]
- PC1_0569: preprotein translocase, SecG subunit [K03075]
- PC1_3802: preprotein translocase, SecY subunit [K03076]
- PC1_1020: preprotein translocase, YajC subunit [K03210]
- PC1_3583: preprotein translocase, SecA subunit [K03070; EC 7.4.2.8]
- PC1_0099: signal recognition particle-docking protein FtsY [K03110]
- PC1_4082: protein-export protein SecB [K03071]
- PC1_3204: signal recognition particle protein [K03106; EC 3.6.5.4]
